Citrate cycle (TCA cycle) - Mycoplasma leachii 99/014/6
KEGG pathway mlh00020
Organism: Mycoplasma leachii 99/014/6 (Prokaryotes > Bacteria > Mycoplasmatota > Mycoplasma)
Projected from a reference pathway through KEGG orthologs, so not all of it need apply to this organism.
Class: Metabolism > Carbohydrate metabolism

The citrate cycle (TCA cycle, Krebs cycle) is an important aerobic pathway for the final steps of the oxidation of carbohydrates and fatty acids. The cycle starts with acetyl-CoA, the activated form of acetate, derived from glycolysis and pyruvate oxidation for carbohydrates and from beta oxidation of fatty acids. The two-carbon acetyl group in acetyl-CoA is transferred to the four-carbon compound of oxaloacetate to form the six-carbon compound of citrate. In a series of reactions two carbons in citrate are oxidized to CO2 and the reaction pathway supplies NADH for use in the oxidative phosphorylation and other metabolic processes. The pathway also supplies important precursor metabolites including 2-oxoglutarate. At the end of the cycle the remaining four-carbon part is transformed back to oxaloacetate. According to the genome sequence data, many organisms seem to lack genes for the full cycle, but contain genes for specific segments.

Pyruvate oxidation, pyruvate => acetyl-CoA (module M00307, complete in this genome)
(1) Pyruvate + Thiamin diphosphate => 2-(alpha-Hydroxyethyl)thiamine diphosphate. Pyruvate + Thiamin diphosphate <=> 2-(alpha-Hydroxyethyl)thiamine diphosphate + CO2 (R00014, EC 1.2.4.1). Catalysed by pyruvate dehydrogenase E1 component subunit alpha: pdhA (MLEA_004780); pyruvate dehydrogenase E1 component subunit beta: pdhB (MLEA_004790).
(2) 2-(alpha-Hydroxyethyl)thiamine diphosphate + Enzyme N6-(lipoyl)lysine <=> [Dihydrolipoyllysine-residue acetyltransferase] S-acetyldihydrolipoyllysine + Thiamin diphosphate (R03270, EC 1.2.4.1). Catalysed by pyruvate dehydrogenase E1 component subunit alpha: pdhA; pyruvate dehydrogenase E1 component subunit beta: pdhB.
(3) [Dihydrolipoyllysine-residue acetyltransferase] S-acetyldihydrolipoyllysine <=> Acetyl-CoA + Enzyme N6-(dihydrolipoyl)lysine. Acetyl-CoA + Enzyme N6-(dihydrolipoyl)lysine <=> CoA + [Dihydrolipoyllysine-residue acetyltransferase] S-acetyldihydrolipoyllysine (R02569, EC 2.3.1.12). Catalysed by pyruvate dehydrogenase E2 component (dihydrolipoyllysine-residue acetyltransferase): pdhC (MLEA_004800).
Alternative to steps 1-3: Pyruvate => Acetyl-CoA. Pyruvate + CoA + NAD+ <=> Acetyl-CoA + CO2 + NADH + H+ (R00209, EC 1.2.1.104). Catalysed by pyruvate dehydrogenase E1 component subunit alpha: pdhA; pyruvate dehydrogenase E1 component subunit beta: pdhB; dihydrolipoyl dehydrogenase: MLEA_002430, pdhD (MLEA_004810); pyruvate dehydrogenase E2 component (dihydrolipoyllysine-residue acetyltransferase): pdhC.
(4) Enzyme N6-(dihydrolipoyl)lysine <=> Enzyme N6-(lipoyl)lysine. Enzyme N6-(dihydrolipoyl)lysine + NAD+ <=> Enzyme N6-(lipoyl)lysine + NADH + H+ (R07618, EC 1.8.1.4). Catalysed by dihydrolipoyl dehydrogenase: MLEA_002430, pdhD.

Compounds on the reference map, across all species
Pyruvate; Acetyl-CoA; 2-Oxoglutarate; Oxaloacetate; Succinate; Thiamin diphosphate; Phosphoenolpyruvate; Succinyl-CoA; Fumarate; (S)-Malate; Citrate; Isocitrate; cis-Aconitate; 2-(alpha-Hydroxyethyl)thiamine diphosphate; Oxalosuccinate; 3-Carboxy-1-hydroxypropyl-ThPP; Enzyme N6-(lipoyl)lysine; Enzyme N6-(dihydrolipoyl)lysine; [Dihydrolipoyllysine-residue succinyltransferase] S-succinyldihydrolipoyllysine; [Dihydrolipoyllysine-residue acetyltransferase] S-acetyldihydrolipoyllysine

Modules complete in this genome
Pyruvate oxidation, pyruvate => acetyl-CoA (M00307)

Related pathways
Glycolysis / Gluconeogenesis; Oxidative phosphorylation; Alanine, aspartate and glutamate metabolism; Valine, leucine and isoleucine degradation; Glyoxylate and dicarboxylate metabolism
